docosahexaenoate metabolites biosynthesis in Enterobacter hormaechei
Subsystem of Enterobacter-Hormaechei (paromita98/RECONSTRUCTION-OF-GENOME-SCALE-METABOLIC-MODEL), a genome-scale metabolic model of Enterobacter hormaechei. It holds 25 reactions and 1 gene.

reaction | equation | compartment | EC | gene rule | PMID
rxn05965_c0: Phosphatidylcholine 2-acylhydrolase | H2O + Lecithin ⇌ H+ + Carboxylic acid + 2-Lysolecithin | cytosol | 3.1.1.4 | NZ_CP035385_1_196952_197818 | -
rxn07256_c0: Plasmenylethanolamine 2-acylhydrolase | H2O + Plasmenylethanolamine ⇌ H+ + Carboxylic acid + 1-Alkenylglycerophosphoethanolamine | cytosol | 3.1.1.4 | NZ_CP035385_1_196952_197818 | -
rxn07264_c0: Plasmanylcholine 2-acylhydrolase | H2O + 1-Radyl-2-acyl-sn-glycero-3-phosphocholine ⇌ H+ + Carboxylic acid + 1-Alkyl-sn-glycero-3-phosphocholine | cytosol | 3.1.1.4 | NZ_CP035385_1_196952_197818 | -
rxn11977_c0: Plasmenylcholine 2-acylhydrolase | H2O + Plasmenylcholine ⇌ H+ + Carboxylic acid + 1-Alkenylglycerophosphocholine | cytosol | 3.1.1.4 | NZ_CP035385_1_196952_197818 | -
rxn06312_c0: Plasmenylcholine 2-acylhydrolase | H2O + Plasmenylcholine ⇌ H+ + 1-Alkenylglycerophosphocholine + Alkanate | cytosol | 3.1.1.4 | NZ_CP035385_1_196952_197818 | -
rxn09144_c0: Phospholipase A2 (phosphatidate, n-C12:0) (periplasm) | H2O + 1,2-didodecanoyl-sn-glycerol 3-phosphate → 2 H+ + ddca + 1-dodecanoyl-sn-glycerol 3-phosphate | cytosol | 3.1.1.4 | NZ_CP035385_1_196952_197818 | -
rxn09145_c0: Phospholipase A2 (phosphatidate, n-C14:0) (periplasm) | H2O + 1,2-ditetradecanoyl-sn-glycerol 3-phosphate → 2 H+ + Myristic acid + 1-tetradecanoyl-sn-glycerol 3-phosphate | cytosol | 3.1.1.4 | NZ_CP035385_1_196952_197818 | -
rxn09146_c0: Phospholipase A2 (phosphatidate, n-C14:1) (periplasm) | H2O + 1,2-ditetradec-7-enoyl-sn-glycerol 3-phosphate → H+ + 1-tetradec-7-enoyl-sn-glycerol 3-phosphate + tetradecenoate | cytosol | 3.1.1.4 | NZ_CP035385_1_196952_197818 | -
rxn09147_c0: Phospholipase A2 (phosphatidate, n-C16:0) (periplasm) | H2O + 1,2-dihexadecanoyl-sn-glycerol 3-phosphate → H+ + Palmitate + 1-hexadecanoyl-sn-glycerol 3-phosphate | cytosol | 3.1.1.4 | NZ_CP035385_1_196952_197818 | -
rxn09148_c0: Phospholipase A2 (phosphatidate, n-C16:1) (periplasm) | H2O + 1,2-dihexadec-9-enoyl-sn-glycerol 3-phosphate → H+ + 1-hexadec-9-enoyl-sn-glycerol 3-phosphate + hexadecenoate | cytosol | 3.1.1.4 | NZ_CP035385_1_196952_197818 | -
rxn09149_c0: Phospholipase A2 (phosphatidate, n-C18:0) (periplasm) | H2O + 1,2-dioctadecanoyl-sn-glycerol 3-phosphate → 2 H+ + 1-octadecanoyl-sn-glycerol 3-phosphate + ocdca | cytosol | 3.1.1.4 | NZ_CP035385_1_196952_197818 | -
rxn09150_c0: Phospholipase A2 (phosphatidate, n-C18:1) (periplasm) | H2O + 1,2-dioctadec-11-enoyl-sn-glycerol 3-phosphate → H+ + 1-octadec-11-enoyl-sn-glycerol 3-phosphate + octadecenoate | cytosol | 3.1.1.4 | NZ_CP035385_1_196952_197818 | -
rxn09151_c0: Phospholipase A2 (phosphatidylethanolamine, n-C12:0) (periplasm) | H2O + phosphatidylethanolamine didodecanoyl → H+ + ddca + 1-Acyl-sn-glycero-3-phosphoethanolamine dodecanoyl | cytosol | 3.1.1.4 | NZ_CP035385_1_196952_197818 | -
rxn09152_c0: Phospholipase A2 (phosphatidylethanolamine, n-C14:0) (periplasm) | H2O + phosphatidylethanolamine ditetradecanoyl → H+ + Myristic acid + 1-Acyl-sn-glycero-3-phosphoethanolamine tetradecanoyl | cytosol | 3.1.1.4 | NZ_CP035385_1_196952_197818 | -
rxn09153_c0: Phospholipase A2 (phosphatidylethanolamine, n-C14:1) (periplasm) | H2O + phosphatidylethanolamine ditetradec-7-enoyl → H+ + tetradecenoate + 1-Acyl-sn-glycero-3-phosphoethanolamine tetradec-7-enoyl | cytosol | 3.1.1.4 | NZ_CP035385_1_196952_197818 | -
rxn09154_c0: Phospholipase A2 (phosphatidylethanolamine, n-C16:0) (periplasm) | H2O + phosphatidylethanolamine dihexadecanoyl → H+ + Palmitate + 1-Acyl-sn-glycero-3-phosphoethanolamine hexadecanoyl | cytosol | 3.1.1.4 | NZ_CP035385_1_196952_197818 | -
rxn09155_c0: Phospholipase A2 (phosphatidylethanolamine, n-C16:1) (periplasm) | H2O + phosphatidylethanolamine dihexadec-9enoyl → H+ + hexadecenoate + 1-Acyl-sn-glycero-3-phosphoethanolamine hexadec-9-enoyl | cytosol | 3.1.1.4 | NZ_CP035385_1_196952_197818 | -
rxn09157_c0: Phospholipase A2 (phosphatidylethanolamine, n-C18:1) (periplasm) | H2O + phosphatidylethanolamine dioctadec-11-enoyl → H+ + octadecenoate + L-2-Lysophosphatidylethanolamine | cytosol | 3.1.1.4 | NZ_CP035385_1_196952_197818 | -
rxn09158_c0: Phospholipase A2 (phosphatidylglycerol, n-C12:0) (periplasm) | H2O + Phosphatidylglycerol didodecanoyl → H+ + ddca + 1-Acyl-sn-glycero-3-phosphoglycerol dodecanoyl | cytosol | 3.1.1.4 | NZ_CP035385_1_196952_197818 | -
rxn09159_c0: Phospholipase A2 (phosphatidylglycerol, n-C14:0) (periplasm) | H2O + Phosphatidylglycerol ditetradecanoyl → H+ + Myristic acid + 1-Acyl-sn-glycero-3-phosphoglycerol tetradecanoyl | cytosol | 3.1.1.4 | NZ_CP035385_1_196952_197818 | -
rxn09160_c0: Phospholipase A2 (phosphatidylglycerol, n-C14:1) (periplasm) | H2O + Phosphatidylglycerol ditetradec-7-enoyl → H+ + tetradecenoate + 1-Acyl-sn-glycero-3-phosphoglycerol tetradec-7-enoyl | cytosol | 3.1.1.4 | NZ_CP035385_1_196952_197818 | -
rxn09161_c0: Phospholipase A2 (phosphatidylglycerol, n-C16:0) (periplasm) | H2O + Phosphatidylglycerol dihexadecanoyl → H+ + Palmitate + 1-Acyl-sn-glycero-3-phosphoglycerol hexadecanoyl | cytosol | 3.1.1.4 | NZ_CP035385_1_196952_197818 | -
rxn09162_c0: Phospholipase A2 (phosphatidylglycerol, n-C16:1) (periplasm) | H2O + Phosphatidylglycerol dihexadec-9-enoyl → H+ + hexadecenoate + 1-Acyl-sn-glycero-3-phosphoglycerol hexadec-9-enoyl | cytosol | 3.1.1.4 | NZ_CP035385_1_196952_197818 | -
rxn09163_c0: Phospholipase A2 (phosphatidylglycerol, n-C18:0) (periplasm) | H2O + Phosphatidylglycerol dioctadecanoyl → H+ + ocdca + 1-Acyl-sn-glycero-3-phosphoglycerol octadecanoyl | cytosol | 3.1.1.4 | NZ_CP035385_1_196952_197818 | -
rxn09164_c0: Phospholipase A2 (phosphatidylglycerol, n-C18:1) (periplasm) | H2O + Phosphatidylglycerol dioctadec-11-enoyl → H+ + octadecenoate + 1-Acyl-sn-glycero-3-phosphoglycerol octadec-11-enoyl | cytosol | 3.1.1.4 | NZ_CP035385_1_196952_197818 | -